Glycerophospholipid metabolism in Finegoldia magna
Subsystem of 1260.11 (emmamglass/ProbioticsAndWomensHealth), a genome-scale metabolic model of Finegoldia magna. It holds 12 reactions and 11 genes.
The model file names no subsystems; reactions are grouped by the subsystem or pathway that their identifiers have in BiGG, VMH, KEGG or MetaCyc, so a group may be only a fragment of its pathway.
Gene identifiers with a prefix, such as lbj:LBJ_1632, appear to be sequence matches in KEGG and can belong to other species.

- ps_BS + H+ ⇌ CO2 + Phosphatidylethanolamine in the cytosol. Phsophatidyl-L-serine carboxy-lyase (EC 4.1.1.65), encoded by lbj:LBJ_1632.
- Phosphatidylethanolamine + H2O ⇌ H+ + Aminoethanol + 1,2-diacyl-sn-glycerol 3-phosphate in the cytosol. Phosphatidylethanolamine phosphatidohydrolase (EC 3.1.4.4), encoded by mbur:EQU24_13555 or nja:NSJP_1157 or dms:E8L03_04965.
- Lecithin + H2O ⇌ Choline + H+ + 1,2-diacyl-sn-glycerol 3-phosphate in the cytosol. Phosphatidylcholine phosphatidohydrolase (EC 3.1.4.4), encoded by mbur:EQU24_13555 or nja:NSJP_1157 or dms:E8L03_04965.
- CTP + 1,2-diacyl-sn-glycerol 3-phosphate ⇌ CDP-diacylglycerol + PPi in the cytosol. CTP:phosphatidate cytidyltransferase (EC 2.7.7.41), encoded by fma:FMG_0728.
- Glycerol-3-phosphate + CDP-diacylglycerol ⇌ Phosphatidylglycerophosphate + CMP + H+ in the cytosol. CDPdiacylglycerol:sn-glycerol-3-phosphate 3-phosphatidyltransferase (EC 2.7.8.5), encoded by fma:FMG_0758.
- H2O + Phosphatidylglycerophosphate ⇌ Phosphatidylglycerol + Phosphate in the cytosol. Phosphatidylglycerophosphate phosphohydrolase (EC 3.1.3.27), encoded by bpu:BPUM_1917.
- 2 Phosphatidylglycerol ⇌ Cardiolipin + Glycerol in the cytosol. cardiolipin synthase (EC 2.7.8.-), encoded by fma:FMG_1452 or anr:Ana3638_18280.
- S-Adenosyl-L-methionine + Phosphatidylethanolamine ⇌ Phosphatidyl-N-methylethanolamine + S-Adenosyl-homocysteine + H+ in the cytosol. S-Adenosyl-L-methionine:phosphatidylethanolamine N-methyltransferase (EC 2.1.1.17), encoded by pih:UB51_10435.
- Phosphatidyl-N-dimethylethanolamine + S-Adenosyl-L-methionine ⇌ S-Adenosyl-homocysteine + H+ + Lecithin in the cytosol. S-Adenosyl-L-Methionine:Phosphatidyl-N-Dimethylethanolamine N-Methyltransferase (EC 2.1.1.71), encoded by pih:UB51_10435.
- S-Adenosyl-L-methionine + Phosphatidyl-N-methylethanolamine ⇌ S-Adenosyl-homocysteine + H+ + Phosphatidyl-N-dimethylethanolamine in the cytosol. Phosphatidyl-N-Methylethanolamine N-Methyltransferase (EC 2.1.1.71), encoded by pih:UB51_10435.
- NAD + Glycerol-3-phosphate ⇌ NADH + H+ + Glycerone-phosphate in the cytosol. 1.1.1.8-RXN (EC 1.1.1.94), encoded by fma:FMG_0523.
- NADP + Glycerol-3-phosphate ⇌ NADPH + H+ + Glycerone-phosphate in the cytosol. Glycerol-3-Phosphate Dehydrogenase (Nad(P)+)-(Nadp) (EC 1.1.1.94), encoded by fma:FMG_0523.

Genes: mbur:EQU24_13555, nja:NSJP_1157, dms:E8L03_04965, fma:FMG_0728, pih:UB51_10435, fma:FMG_0758, lbj:LBJ_1632, bpu:BPUM_1917, fma:FMG_1452, anr:Ana3638_18280, fma:FMG_0523